# Starch and sucrose metabolism - Sphingobium sp. TA15
KEGG pathway spta00500
Organism: Sphingobium sp. TA15 (Prokaryotes > Bacteria > Alphaproteobacteria > Sphingobium)
Derived from the reference map by orthology, which does not show that the pathway is active here.
Only part of this genome's gene assignments is listed here.
Class: Metabolism > Carbohydrate metabolism

[Glycogen biosynthesis, glucose-1P => glycogen/starch (module M00854, complete in this genome)]
1. D-Glucose 1-phosphate => UDP-glucose. Reaction R00289.
2. UDP-glucose => Amylose. Reaction R00292.
3. From the substrate of step 1: D-Glucose 1-phosphate => ADP-glucose. ATP + D-Glucose 1-phosphate <=> Diphosphate + ADP-glucose (R00948, EC 2.7.7.27). Catalysed by glucose-1-phosphate adenylyltransferase: glgC (Sj15T_14780).
4. ADP-glucose => Amylose. ADP-glucose + Amylose <=> ADP + Amylose (R02421, EC 2.4.1.21). Catalysed by starch synthase: glgA (Sj15T_14770).
5. Amylose <=> Starch (R02110, EC 2.4.1.18). Catalysed by 1,4-alpha-glucan branching enzyme: glgB (Sj15T_14790).

[Further reactions]
  D-Glucose 1-phosphate <=> D-Glucose 6-phosphate (R08639, EC 5.4.2.2). Catalysed by phosphoglucomutase: Sj15T_09300.
  D-Glucose => D-Glucose 6-phosphate. ATP + D-Glucose <=> ADP + D-Glucose 6-phosphate (R00299, EC 2.7.1.2). Catalysed by glucokinase: glk (Sj15T_13750).
  D-Glucose 6-phosphate <=> D-Fructose 6-phosphate (R00771, EC 5.3.1.9). Catalysed by glucose-6-phosphate isomerase: pgi (Sj15T_08570).
  alpha,alpha'-Trehalose 6-phosphate => alpha,alpha-Trehalose. alpha,alpha'-Trehalose 6-phosphate + H2O <=> alpha,alpha-Trehalose + Orthophosphate (R02778, EC 3.1.3.12). Catalysed by trehalose 6-phosphate phosphatase: otsB (Sj15T_06270).
  Cellobiose => D-Glucose. Cellobiose + H2O <=> 2 D-Glucose (R00306, EC 3.2.1.21). Catalysed by beta-glucosidase: Sj15T_37790.
  Cellulose => Cellodextrin. Cellulose + H2O <=> Cellulose + Cellodextrin (R11307, EC 3.2.1.4). Catalysed by endoglucanase: egl (Sj15T_36400).
  Cellodextrin => Cellobiose + D-Glucose. Cellodextrin + (n-2) H2O <=> (n-2) D-Glucose + Cellobiose (R02887, EC 3.2.1.21). Catalysed by beta-glucosidase: Sj15T_37790.
  Cellodextrin <=> Cellobiose (R11308, EC 3.2.1.4). Catalysed by endoglucanase: egl.
  beta-D-Glucoside => D-Glucose. beta-D-Glucoside + H2O <=> D-Glucose + ROH (R03527, EC 3.2.1.21). Catalysed by beta-glucosidase: Sj15T_37790.

[Modules complete in this genome]
  Glycogen biosynthesis, glucose-1P => glycogen/starch (M00854)
